Heme synthesis in Clostridium clostridioforme CM201
Subsystem of AGORA 1.03 Clostridium clostridioforme CM201, a genome-scale metabolic model of Clostridium clostridioforme CM201. It holds 3 reactions and 3 genes.

reaction | equation | compartment | EC | gene rule | PMID
CPPPGO: Coproporphyrinogen Oxidase (O2 Required) | Coproporphyrinogen III + 2 H+ + O2 → 2 CO2 + 2 H2O + Protoporphyrinogen IX | cytosol | 1.3.3.3 | g.32465.CDS.5671 | -
HMBS: Hydroxymethylbilane Synthase | H2O + 4 Porphobilinogen → Hydroxymethylbilane + 4 Ammonium | cytosol | 2.5.1.61, 4.3.1.8 | g.32465.CDS.5034 | -
UPP3S: Uroporphyrinogen-Iii Synthase | Hydroxymethylbilane → H2O + Uroporphyrinogen III | cytosol | 4.2.1.75 | g.32465.CDS.5806 | -